One subsystem of AGORA 1.03 Streptococcus thermophilus LMG 18311, a genome-scale metabolic model of Streptococcus thermophilus LMG 18311: 13 reactions and 4 genes.

1. Erythrose 4-phosphate dehydrogenase, EC 1.2.1.72
   D-Erythrose 4-phosphate + Water + Nicotinamide adenine dinucleotide <-> 4-Phospho-D-erythronate + 2 proton + Nicotinamide adenine dinucleotide - reduced  (cytosol)
   Genes: 264199.4.peg.1765

2. Erythronate 4-phosphate (4per) dehydrogenase, EC 1.1.1.290
   4-Phospho-D-erythronate + Nicotinamide adenine dinucleotide <-> proton + Nicotinamide adenine dinucleotide - reduced + 2-Oxo-3-hydroxy-4-phosphobutanoate  (cytosol)

3. O-Phospho-4-hydroxy-L-threonine:2-oxoglutarate aminotransferase, EC 2.6.1.52
   L-glutamate(1-) + 2-Oxo-3-hydroxy-4-phosphobutanoate <-> 2-Oxoglutarate + O-Phospho-4-hydroxy-L-threonine  (cytosol)
   Genes: 264199.4.peg.1498

4. 4-Hydroxy-L-threonine synthase, EC 4.2.3, 4.2.3.1
   Water + O-Phospho-4-hydroxy-L-threonine -> 4-Hydroxy-L-threonine + hydrogenphosphate  (cytosol)
   Genes: 264199.4.peg.1861

5. NAD-dependent threonine 4-phosphate dehydrogenase
   Nicotinamide adenine dinucleotide + O-Phospho-4-hydroxy-L-threonine <-> 2-Amino-3-oxo-4-phosphonooxybutyrate + proton + Nicotinamide adenine dinucleotide - reduced  (cytosol)

6. 4-hydroxythreonine-4-phosphate dehydrogenase
   2-Amino-3-oxo-4-phosphonooxybutyrate + proton -> 3-Amino-2-oxopropyl phosphate + carbon dioxide  (cytosol)

7. pyridoxine 5-phosphate synthase
   3-Amino-2-oxopropyl phosphate + 1-deoxy-D-xylulose 5-phosphate -> 2 Water + proton + Pyridoxine 5-phosphate + hydrogenphosphate  (cytosol)

8. pyridoxine 5-phosphate oxidase (anaerboic
   Nicotinamide adenine dinucleotide + Pyridoxine 5-phosphate -> proton + Nicotinamide adenine dinucleotide - reduced + Pyridoxal 5-phosphate  (cytosol)

9. Pyridoxine 5-Phosphate Phosphatase, EC 3.1.3.74
   Water + Pyridoxine 5-phosphate -> hydrogenphosphate + Pyridoxine  (cytosol)

10. Pyridoxine Kinase, EC 2.7.1.35
   ATP + Pyridoxine -> ADP + proton + Pyridoxine 5-phosphate  (cytosol)
   Genes: 264199.4.peg.1268

11. Pyridoxamine Kinase, EC 2.7.1.35
   ATP + Pyridoxamine -> ADP + proton + Pyridoxamine 5-phosphate  (cytosol)
   Genes: 264199.4.peg.1268

12. Pyridoxamine 5-Phosphate Oxidase
   Water + O2 + Pyridoxamine 5-phosphate -> Hydrogen peroxide + Ammonium + Pyridoxal 5-phosphate  (cytosol)

13. Pyridoxal Kinase, EC 2.7.1.35
   ATP + Pyridoxal -> ADP + proton + Pyridoxal 5-phosphate  (cytosol)
   Genes: 264199.4.peg.1268

Subsystem: Vitamin B6 metabolism